Path2Models BMID000000141969: Dioxin degradation
Organism: Neisseria meningitidis serogroup C (strain 053442)
2 reactions and 3 genes.
The model assigns no subsystems; reactions are grouped by the KEGG pathway of their KEGG reaction, so a group may be only a fragment of its pathway. Arrows are two-way because the pipeline did not curate directions.

- H(+) + NADH(2-) + acetyl-CoA(4-) <=> CoA + acetaldehyde + NAD(+) in the intracellular. acetaldehyde:NAD+ oxidoreductase (CoA-acetylating) (EC 1.2.1.10), encoded by MetaCyc_GJ7Z_243_MONOMER or MetaCyc_GJ7Z_1262_MONOMER. KEGG R00228.
- (3E)-2-oxohex-3-enedioate <=> (3E)-2-oxohex-3-enedioate in the intracellular. R03966 (EC 5.3.2.-, 5.3.2.6), encoded by NMCC_1386. KEGG R03966.